One subsystem of AGORA2 Klebsiella pneumoniae UHKPC40, a genome-scale metabolic model of Klebsiella pneumoniae UHKPC40, version 2.01: 15 reactions and 26 genes.
Reactions are grouped by the subsystem they have in other AGORA2 strains.

1. galactose-6-phosphate isomerase, EC 5.3.1.26
   6-Phospho-D-galactose ⇌ D-Tagatose 6-phosphate  (cytoplasm)
   Genes: WP_002888357.1 or HK46_RS03290

2. Galactitol-1-phosphate dehydrogenase, EC 1.1.1.251
   Galactitol 1-phosphate + Nicotinamide adenine dinucleotide ⇌ proton + Nicotinamide adenine dinucleotide - reduced + D-Tagatose 6-phosphate  (cytoplasm)
   Genes: HK46_RS02710 or WP_002918123.1 or HK46_RS02710 or WP_002918123.1

3. galactonate dehydratase, EC 4.2.1.6
   D-Galactonate → 2-Dehydro-3-deoxy-D-galactonate + Water  (cytoplasm)
   Genes: HK46_RS23940 or HK46_RS23940

4. 2-dehydro-3-deoxygalactonokinase, EC 2.7.1.58
   2-Dehydro-3-deoxy-D-galactonate + ATP → 2-Dehydro-3-deoxy-D-galactonate 6-phosphate + ADP + proton  (cytoplasm)
   Genes: HK46_RS17045 or HK46_RS23950

5. 2-dehydro-3-deoxy-6-phosphogalactonate aldolase, EC 4.1.2.21
   2-Dehydro-3-deoxy-D-galactonate 6-phosphate ⇌ Glyceraldehyde 3-phosphate + Pyruvate  (cytoplasm)
   Genes: HK46_RS23945 or HK46_RS17050 or HK46_RS00715

6. Tagatose-bisphosphate aldolase, EC 4.1.2.40
   D-Tagatose 1,6-biphosphate ⇌ Dihydroxyacetone phosphate + Glyceraldehyde 3-phosphate  (cytoplasm)
   Genes: HK46_RS20940

7. galactitol-1-phosphate:NAD+ oxidoreductase
   Galactitol 1-phosphate + Nicotinamide adenine dinucleotide ⇌ L-Tagatose 6-phosphate + Nicotinamide adenine dinucleotide - reduced  (cytoplasm)
   Genes: WP_002918123.1 or HK46_RS02710

8. 3-Ketolactose galactohydrolase
   3-Ketolactose + Water ⇌ 3-Keto-beta-D-galactose + beta D-glucose  (cytoplasm)
   Genes: HK46_RS23495 or WP_002892001.1 or HK46_RS11275

9. b-galactosidase, EC 3.2.1.23
   Water + Lactose → D-Galactose + D-glucose  (cytoplasm)
   Genes: HK46_RS11275 or WP_002892001.1 or HK46_RS23495 or WP_002892001.1 or HK46_RS11275 or HK46_RS23495

10. Galactokinase, EC 2.7.1.6
   ATP + D-Galactose → ADP + D-galactopyranose 1-phosphate + proton  (cytoplasm)
   Genes: WP_002895144.1 or HK46_RS14410

11. Galactose-1-Phosphate Uridylyltransferase, EC 2.7.7.10, 2.7.7.64
   D-galactopyranose 1-phosphate + proton + UTP ⇌ Diphosphate + UDP-D-galactose(2-)  (cytoplasm)
   Genes: HK46_RS14405 or WP_002895147.1

12. UDPglucose 4-Epimerase, EC 5.1.3.2
   UDPglucose ⇌ UDP-D-galactose(2-)  (cytoplasm)
   Genes: HK46_RS14400 or WP_002895150.1

13. UDPglucose-Hexose-1-Phosphate Uridylyltransferase, EC 2.7.7.12
   D-galactopyranose 1-phosphate + UDPglucose ⇌ D-Glucose 1-phosphate + UDP-D-galactose(2-)  (cytoplasm)

14. UTP-Glucose-1-Phosphate Uridylyltransferase, EC 2.7.7.9
   D-Glucose 1-phosphate + proton + UTP ⇌ Diphosphate + UDPglucose  (cytoplasm)
   Genes: WP_002910105.1 or WP_004899443.1 or HK46_RS05125 or HK46_RS16175

15. 1,4-Lactone hydroxyacylhydrolase
   1,4-Lactone + Water ⇌ 4-Hydroxyacid + proton  (cytoplasm)
   Genes: WP_002889433.1 or WP_002910438.1

Genes: HK46_RS17045, HK46_RS23950, HK46_RS23945, HK46_RS17050, HK46_RS00715, WP_002888357.1, HK46_RS03290, HK46_RS23940, WP_002895144.1, HK46_RS14410, HK46_RS14405, WP_002895147.1, WP_002910105.1, WP_004899443.1, HK46_RS05125, HK46_RS16175, HK46_RS02710, WP_002918123.1, HK46_RS23495, WP_002892001.1, HK46_RS11275, WP_002889433.1, WP_002910438.1, HK46_RS20940, HK46_RS14400, WP_002895150.1

Subsystem: Galactose metabolism